One subsystem of Bordetella (asaldivar93/cobra), a genome-scale metabolic model of an organism or community that the file does not name: 122 reactions and 275 genes.
The model file names no subsystems; reactions are grouped by the subsystem or pathway that their identifiers have in BiGG, VMH, KEGG or MetaCyc, so a group may be only a fragment of its pathway.

reaction | equation | compartment | EC | gene rule | PMID
_RXN_16650_Bola | C6 [cytosol] ⇌ CPD-17927 [periplasm] + Di trans poly cis Undecaprenyl diphosphate [periplasm] | several | - | EG10748 or EG10605 or G7322 or G7668 | -
_1852_RXN_Bola | Ubiquinone [intramembrane] + 2 Hydroxidodioxidosulfidosulfate(1-) [cytosol] → Tetrathionate [cytosol] + Ubiquinol [intramembrane] | several | - | G-9553 or G-9552 | -
_DIHYDROOROTATE_DEHYDROGENASE_RXN_Bola | (S)-Dihydroorotate [cytosol] + Ubiquinone [intramembrane] ⇌ Ubiquinol [intramembrane] + Orotate [cytosol] | several | - | EG10807 or AT5G23300 | -
_L_LACTDEHYDROGFMN_RXN_Bola | L-Lactate [cytosol] + Ubiquinone [intramembrane] → Ubiquinol [intramembrane] + Pyruvate [cytosol] | several | - | EG11963 | -
_EX_PYRUVATE_Bola | PYRUVATE [extracellular] ⇌ Pyruvate [cytosol] | several | - | - | -
_RXN_20917_Bola | D-Lactate [cytosol] + Ubiquinone [intramembrane] → Ubiquinol [intramembrane] + Pyruvate [cytosol] | several | - | - | -
_RXN0_6373_Bola | D-Glucose [cytosol] + Ubiquinone [intramembrane] ⇌ Ubiquinol [intramembrane] + D Glucono 1 5 lactone [cytosol] | several | - | EG10369 | -
_RXN66_550_Bola | Ubiquinone [intramembrane] + ETF-Reduced [cytosol] ⇌ Ubiquinol [intramembrane] + ETF-Oxidized [cytosol] + PROTON cy [cytosol] | several | - | HS10326 | -
_RXN_9558_Bola | Nicotinamide adenine dinucleotide - reduced [cytosol] + PROTON cy [cytosol] + a ( 2-trans-11-cis)-octadeca-2,11-dienoyl-[acyl-carrier protein] [cytosol] ⇌ Cis-octadec-11-enoyl-[acyl-carrier protein] (n-C18:1) [periplasm] + Nicotinamide adenine dinucleotide [cytosol] | several | - | EG11528 | -
_NICOTINATE_DEHYDROGENASE_RXN_Bola | Nicotinate [cytosol] + 2 Cytochromes-C-Oxidized [periplasm] + H2O [cytosol] ⇌ 6-Hydroxynicotinate [cytosol] + 2 PROTON cy [cytosol] + 2 a reduced c-type cytochrome [periplasm] | several | - | G1G01-4212 or G1G01-4213 | -
_CYTOCHROME_C_OXIDASE_RXN_Bola | 8 PROTON cy [cytosol] + O2 [cytosol] + 4 a reduced c-type cytochrome [periplasm] → 4 PROTON pe [periplasm] + 2 H2O [cytosol] + 4 Cytochromes-C-Oxidized [periplasm] | several | - | G-80517 or G-80518 or G-80513 or G-80514 or G-80515 or G-80516 or AT4G37830 or AT2G47380 or AT3G15640 or AT1G80230 or ATMG00730 or ATMG00160 or ATMG01360 or Q0045 or Q0250 or Q0275 or YGL187C or YNL052W or YHR051W or YMR256C or YLR395C or YDL067C or YLR038C or YGL191W or BSU14920 or BSU14910 or BSU14900 or BSU14890 or HS00026 or HS00027 or HS00028 or HS05494 or HS11312 or HS06090 or HS03462 or HS05010 or HS09158 or HS03606 or HS05498 or HS05077 or HS11040 or HS08711 or G-12464 or G-12465 or G-12466 | -
_RXN_2861_Bola | 2 Cytochromes-C-Oxidized [periplasm] + Methanol [periplasm] → 2 a reduced c-type cytochrome [periplasm] + Formaldehyde [cytosol] + 2 PROTON cy [cytosol] | several | - | G-2982 or G-2981 or G-2984 or G-2983 or G-2988 or G-2987 | -
_METHANE_MONOOXYGENASE_RXN_Bola | Methane [periplasm] + Nicotinamide adenine dinucleotide - reduced [cytosol] + O2 [cytosol] + PROTON cy [cytosol] → Methanol [cytosol] + Nicotinamide adenine dinucleotide [cytosol] + H2O [cytosol] | several | - | G-2923 or G-2922 or G-2921 or G-2924 or G-2925 or G-2926 or G-2932 or G-2931 or G-2930 or G-2929 or G-2928 or G-2927 | - Closed in the default model.
_RXN_19739_Bola | 3'-phosphoadenosine 5'-{3-[(3R)-4-({3-[(2-{[(2E)-4-carboxybut-2-enoyl]sulfanyl}ethyl)amino]-3-oxopropyl}amino)-3-hydroxy-2,2-dimethyl-4-oxobutyl] dihydrogen diphosphate} [cytosol] + PROTON cy [cytosol] + Sodium [cytosol] → CO2 [cytosol] + Crotonoyl-CoA [cytosol] + Sodium [periplasm] | several | - | G-637 or G-636 or G-635 or G-634 | -
_NADH_DEHYDROG_A_RXN_Bola | Ubiquinone [intramembrane] + Nicotinamide adenine dinucleotide - reduced [cytosol] + 5 PROTON cy [cytosol] ⇌ Nicotinamide adenine dinucleotide [cytosol] + Ubiquinol [intramembrane] + 4 PROTON pe [periplasm] | several | - | AT4G20150 or AT2G31490 or AT2G27730 or AT2G42310 or AT3G57785 or AT5G63510 or AT3G48680 or AT1G47260 or AT5G66510 or AT3G47930 or ATMG00516 or ATMG01120 or ATMG00665 or ATMG00513 or ATMG00060 or ATMG00510 or AT1G49140 or ATMG00070 or AT5G52840 or AT3G08610 or AT2G47690 or AT4G16450 or AT2G02050 or AT3G12260 or AT3G03100 or AT2G33220 or AT5G67590 or AT5G11770 or AT1G79010 or AT4G02580 or AT2G20360 or AT5G08530 or AT5G37510 or SYNPCC7942_1743 or SYNPCC7942_1344 or SYNPCC7942_1182 or SYNPCC7942_1181 or SYNPCC7942_1982 or SYNPCC7942_2234 or SYNPCC7942_0413 or SYNPCC7942_1345 or SYNPCC7942_1346 or SYNPCC7942_1180 or SYNPCC7942_1415 or SYNPCC7942_1343 or SYNPCC7942_1976 or SYNPCC7942_1977 or SYNPCC7942_2092 or SYNPCC7942_2091 or SYNPCC7942_2093 or SYNPCC7942_2094 or HS08459 or HS11253 or HS09641 or HS03332 or HS03864 or HS07258 or HS09799 or HS09048 or G66-32694 or HS08339 or HS00422 or HS00036 or HS00035 or HS00034 or HS00033 or HS00032 or HS00031 or HS00030 or HS00112 or HS05364 or HS03370 or HS16402 or HS05385 or HS06589 or HS04297 or HS09632 or HS00037 or HS05206 or G66-33023 or HS10204 or HS05539 or HS04875 or HS14193 or HS06786 or HS07466 or HS09335 or HS01908 or HS09208 or HS06175 or HS00843 or HS04271 or HS01679 or HS09306 or HS03223 or HS07729 or EG12083 or EG12084 or EG12086 or EG11774 or EG12087 or EG12089 or EG12093 or EG11773 or EG12092 or EG12091 or EG12090 or EG12088 or EG12082 | -
_ATP_cy_syn_Bola | ADP [cytosol] + Phosphate [cytosol] + 4 PROTON pe [periplasm] → ATP [cytosol] + H2O [cytosol] + 3 PROTON cy [cytosol] | several | - | - | -
_TRANS_RXN0_226_Bola | PROTON pe [periplasm] + N-(N-acetyl-4-O-(2-(acetylamino)-2-deoxy-beta-D-glucopyranosyl)-1,6-anhydro-beta-muramoyl)-L-alanyl-D-gamma-glutamyl-(6R)-6-carboxy-L-lysyl-D-alanine [periplasm] ⇌ PROTON cy [cytosol] + N-(N-acetyl-4-O-(2-(acetylamino)-2-deoxy-beta-D-glucopyranosyl)-1,6-anhydro-beta-muramoyl)-L-alanyl-D-gamma-glutamyl-(6R)-6-carboxy-L-lysyl-D-alanine [cytosol] | several | - | EG12183 | -
_EX_Pi_Bola | PROTON pe [periplasm] + Phosphate [extracellular] → PROTON cy [cytosol] + Phosphate [cytosol] | several | - | - | -
_EX_FE_2_Bola | Fe2+ [extracellular] + PROTON pe [periplasm] → Fe2+ [cytosol] + PROTON cy [cytosol] | several | - | - | -
_EX_NA__Bola | Sodium [extracellular] + PROTON pe [periplasm] → Sodium [cytosol] + PROTON cy [cytosol] | several | - | - | -
_EX_MG_2_Bola | Magnesium [extracellular] + PROTON pe [periplasm] → Magnesium [cytosol] + PROTON cy [cytosol] | several | - | - | -
_EX_CO_2_Bola | Co2+ [extracellular] + PROTON pe [periplasm] → Co2+ [cytosol] + PROTON cy [cytosol] | several | - | - | -
_EX_CL__Bola | Chloride [extracellular] + PROTON pe [periplasm] → Chloride [cytosol] + PROTON cy [cytosol] | several | - | - | -
_SULFITE_DEHYDROGENASE_RXN_Bola | 2 Cytochromes-C-Oxidized [periplasm] + Sulfite [cytosol] + H2O [cytosol] → 2 a reduced c-type cytochrome [periplasm] + 2 PROTON cy [cytosol] + Sulfate [cytosol] | several | - | G-9518 or G-9517 | -
_HAONITRO_RXN_Bola | Hydroxylamine [cytosol] + H2O [cytosol] + 4 Cytochromes-C-Oxidized [periplasm] → 4 a reduced c-type cytochrome [periplasm] + 5 PROTON cy [cytosol] + Nitrite [cytosol] | several | - | G-17991 or G-3842 or G-3841 or G-15259 or G-15258 or G-2864 | -
_TRANS_RXN0_239_Bola | Nitrate [periplasm] + Nitrite [cytosol] ⇌ Nitrate [cytosol] + Nitrite [periplasm] | several | - | EG10642 or EG12153 | -
_RXN_11236_Bola | Nitrate [cytosol] + Ubiquinol [intramembrane] → Ubiquinone [intramembrane] + Nitrite [cytosol] + H2O [cytosol] | several | - | G-252 or G-251 or G-10240 | - Closed in the default model.
_11022_RXN_Bola | 2 Cytochromes-C-Oxidized [periplasm] + Ubiquinol [intramembrane] → Ubiquinone [intramembrane] + 2 a reduced c-type cytochrome [periplasm] + 4 PROTON pe [periplasm] | several | - | GQT-5779 or GQT-5777 or GQT-5778 or GQT-5776 or AT3G02090 or AT1G51980 or AT5G13430 or AT3G27240 or ATMG00220 or G-15262 or G3O-31243 or HS00029 or HS11349 or HS09867 or HS00277 or HS06753 or HS10708 or HS08128 or HS09077 or HS15855 or HS05111 | -
_EX_CH4_Bola | Methane [extracellular] ⇌ Methane [periplasm] | several | - | - | -
_RXN_12219_Bola | Methane [periplasm] + Ubiquinol [intramembrane] + O2 [cytosol] → Ubiquinone [intramembrane] + Methanol [periplasm] + H2O [periplasm] | several | - | G-2941 or G-2943 or G-2945 | - Closed in the default model.
_EX_METOH_1_Bola | Methanol [periplasm] → Methanol [cytosol] | several | - | - | - Closed in the default model.
_EX_METOH_Bola | Methanol [extracellular] → Methanol [periplasm] | several | - | - | - Closed in the default model.
_EX_O2_Bola | O2 [extracellular] ⇌ O2 [cytosol] | several | - | - | -
_EX_NO3_1_Bola | Nitrate [extracellular] ⇌ Nitrate [periplasm] | several | - | - | -
_EX_NO3_Bola | Nitrate [periplasm] + ATP [cytosol] + H2O [cytosol] → Nitrate [cytosol] + ADP [cytosol] + Phosphate [cytosol] + PROTON cy [cytosol] | several | - | - | -
_EX_SO4_Bola | Sulfate [extracellular] + ATP [cytosol] + H2O [cytosol] → Sulfate [cytosol] + ADP [cytosol] + Phosphate [cytosol] + PROTON cy [cytosol] | several | - | - | -
_DALA_Bola | D-Alanine [periplasm] ⇌ D-Alanine [cytosol] | several | - | - | -
_starch_Bola | cyclodextrin [extracellular] ⇌ cyclodextrin [cytosol] | several | - | - | -
_TRANS_RXN_161_Bola | Hpr-pi-phospho-L-histidines [cytosol] + Galactitol [periplasm] → Galactitol 1-phosphate [cytosol] + Hpr-Histidine [cytosol] | several | - | EG12414 or EG12415 or EG12416 | -
_RXN_18028_Bola | Teichoic-P-Gro-Glc [cytosol] + ATP [cytosol] + H2O [cytosol] → Teichoic-P-Gro-Glc [periplasm] + ADP [cytosol] + Phosphate [cytosol] + PROTON cy [cytosol] | several | - | BSU35710 or BSU35700 | -
_63216_RXN_Bola | 1-Phosphatidyl-2-O-D-Ala-Glycerol [periplasm] + Teichoic-P-Gro-Glc [periplasm] ⇌ 4-O-[{2-D-alanyl-(2R)-glycerophospho}n-((2R)-glycerylphospho)]-N-acetyl-beta-D-mannosaminyl-(1->4)-N-acetyl-alpha-D-glucosaminyl-diphospho-ditrans,octacis-undecaprenol [periplasm] + 1,2-diacyl-sn-glycero-3-phospho-(1'-sn-glycerol) [cytosol] | several | - | BSU38510 | -
_TEICHOICSYN8_RXN_Bola | C6 [cytosol] + 4-O-[{2-D-alanyl-(2R)-glycerophospho}n-((2R)-glycerylphospho)]-N-acetyl-beta-D-mannosaminyl-(1->4)-N-acetyl-alpha-D-glucosaminyl-diphospho-ditrans,octacis-undecaprenol [periplasm] + H2O [periplasm] → (2Z,6Z,10Z,14Z,18Z,22Z,26Z,30Z,34E,38E)-3,7,11,15,19,23,27,31,35,39,43-undecamethyltetratetraconta-2,6,10,14,18,22,26,30,34,38,42-undecaen-1-yl phosphate [cytosol] + Gro-P-Teichoic-peptidoglycan [periplasm] + 2 PROTON pe [periplasm] + Di trans poly cis Undecaprenyl diphosphate [periplasm] | several | - | BSU35840 or BSU35650 or BSU35520 | -
_RXN_18013_Bola | D-Ala-DltC [cytosol] + 1,2-diacyl-sn-glycero-3-phospho-(1'-sn-glycerol) [cytosol] → 1-Phosphatidyl-2-O-D-Ala-Glycerol [periplasm] + D-alanine-carrier-protein [cytosol] | several | - | G-44675 or BSU38530 or G-44692 or G-44722 | -
_RXN1G_474_Bola | ATP [cytosol] + CPD1G-1354 [cytosol] + H2O [cytosol] → ADP [cytosol] + CPD1G-1354 [periplasm] + Phosphate [cytosol] + PROTON cy [cytosol] | several | - | G185E-5445 | -
_RXN1G_473_Bola | ATP [cytosol] + CPD1G-1353 [cytosol] + H2O [cytosol] → ADP [cytosol] + CPD1G-1353 [periplasm] + Phosphate [cytosol] + PROTON cy [cytosol] | several | - | G185E-5445 | -
_RXN1G_472_Bola | ATP [cytosol] + CPD1G-1346 [cytosol] + H2O [cytosol] → ADP [cytosol] + CPD1G-1346 [periplasm] + Phosphate [cytosol] + PROTON cy [cytosol] | several | - | G185E-5445 | -
_RXN1G_470_Bola | ATP [cytosol] + CPD1G-1345 [cytosol] + H2O [cytosol] → ADP [cytosol] + CPD1G-1345 [periplasm] + Phosphate [cytosol] + PROTON cy [cytosol] | several | - | G185E-5445 | -
_RXN1G_137_Bola | ATP [cytosol] + CPD1G-1344 [cytosol] + H2O [cytosol] → ADP [cytosol] + CPD1G-1344 [periplasm] + Phosphate [cytosol] + PROTON cy [cytosol] | several | - | G185E-5445 | -
_EX_L_ALPHA_ALANINE_Bola | L-ALPHA-ALANINE [extracellular] ⇌ L-Alanine [cytosol] | several | - | - | -
_EX_ARG_Bola | ARG [extracellular] ⇌ L-Arginine [cytosol] | several | - | - | -
_EX_ASN_Bola | ASN [extracellular] ⇌ L-Asparagine [cytosol] | several | - | - | -
_EX_L_ASPARTATE_Bola | L-ASPARTATE [extracellular] ⇌ 1-deoxy-1-(N6-lysino)-D-fructose [cytosol] | several | - | - | -
_EX_CYS_Bola | CYS [extracellular] ⇌ L-Cysteine [cytosol] | several | - | - | -
_EX_GLT_Bola | GLT [extracellular] ⇌ L-Glutamate [cytosol] | several | - | - | -
_EX_GLN_Bola | GLN [extracellular] ⇌ L-Glutamine [cytosol] | several | - | - | -
_EX_HIS_Bola | HIS [extracellular] ⇌ L-Histidine [cytosol] | several | - | - | -
_EX_GLY_Bola | GLY [extracellular] ⇌ Glycine [cytosol] | several | - | - | -
_GLY_Bola | Glycine [cytosol] ⇌ Glycine [periplasm] | several | - | - | -
_EX_ILE_Bola | ILE [extracellular] ⇌ L-Isoleucine [cytosol] | several | - | - | -
_EX_LEU_Bola | LEU [extracellular] ⇌ L-Leucine [cytosol] | several | - | - | -
_EX_LYS_Bola | LYS [extracellular] ⇌ L-Lysine [cytosol] | several | - | - | -
_EX_PHE_Bola | PHE [extracellular] ⇌ L-Phenylalanine [cytosol] | several | - | - | -
_EX_PRO_Bola | PRO [extracellular] ⇌ L-Proline [cytosol] | several | - | - | -
_EX_SER_Bola | SER [extracellular] ⇌ L-Serine [cytosol] | several | - | - | -
_EX_THR_Bola | THR [extracellular] ⇌ L-Threonine [cytosol] | several | - | - | -
_EX_TRP_Bola | TRP [extracellular] ⇌ L-Tryptophan [cytosol] | several | - | - | -
_EX_TYR_Bola | TYR [extracellular] ⇌ L-Tyrosine [cytosol] | several | - | - | -
_EX_VAL_Bola | VAL [extracellular] ⇌ L-Valine [cytosol] | several | - | - | -
_EX_RIBOSE_5P_Bola | RIBOSE-5P [extracellular] ⇌ D-Ribose 5-phosphate [cytosol] | several | - | - | -
_EX_FRUCTOSE_16_DIPHOSPHATE_Bola | FRUCTOSE-16-DIPHOSPHATE [extracellular] ⇌ 1,6-di-O-phosphono-beta-D-fructofuranose [cytosol] | several | - | - | -
_EX_FRUCTOSE_6P_Bola | FRUCTOSE-6P [extracellular] ⇌ Beta-D-Fructose 6-phosphate [cytosol] | several | - | - | -
_EX_GAP_Bola | GAP [extracellular] ⇌ Glyceraldehyde 3-phosphate [cytosol] | several | - | - | -
_EX_CPD_2961_Bola | CPD-2961 [extracellular] ⇌ 6-Phospho-D-gluconate [cytosol] | several | - | - | -
_EX_2_KETO_3_DEOXY_6_P_GLUCONATE_Bola | 2-KETO-3-DEOXY-6-P-GLUCONATE [extracellular] ⇌ 2-Dehydro-3-deoxy-D-gluconate 6-phosphate [cytosol] | several | - | - | -
_EX_G3P_Bola | G3P [extracellular] ⇌ 3-Phospho-D-glycerate [cytosol] | several | - | - | -
_EX_PHOSPHO_ENOL_PYRUVATE_Bola | PHOSPHO-ENOL-PYRUVATE [extracellular] ⇌ Phosphoenolpyruvate [cytosol] | several | - | - | -
_EX_ACETYL_COA_Bola | ACETYL-COA [extracellular] ⇌ Acetyl-CoA [cytosol] | several | - | - | -
_EX_SUC_Bola | SUC [extracellular] ⇌ Succinate [cytosol] | several | - | - | -
_R601_RXN_Bola | Fumarate [cytosol] + Menaquinol [intramembrane] ⇌ Menaquinone [intramembrane] + Succinate [cytosol] | several | - | EG10330 or EG10331 or EG10332 or EG10333 or HP0193 or HP0192 or HP0191 | -
_RXNI_3_Bola | L-Malate [cytosol] + Menaquinone [intramembrane] → Menaquinol [intramembrane] + Oxaloacetate [cytosol] | several | - | HP0086 | -
_EX_Menaquinols_Bola | Menaquinols [extracellular] ⇌ Menaquinol [intramembrane] | several | - | - | -
_RXN0_6259_Bola | 3 Menaquinone [intramembrane] + Protoporphyrinogen IX [cytosol] → Protoporphyrin [cytosol] + 3 Menaquinol [intramembrane] | several | - | EG11485 | -
_SUCCINATE_DEHYDROGENASE_UBIQUINONE_RXN_Bola | Succinate [cytosol] + Ubiquinone [intramembrane] → Ubiquinol [intramembrane] + Fumarate [cytosol] | several | - | EG10934 or EG10933 or EG10932 or EG10931 or YDR178W or YKL141W or YKL148C or YLL041C or HS04095 or HS01106 or HS07690 or HS07014 or AT5G66760 or AT5G40650 or AT5G09600 or AT4G32210 or AT2G46505 or AT1G47420 or AT1G08480 or AT5G62575 or AT3G47833 or AT2G46390 | -
_EX_FUM_Bola | FUM [extracellular] ⇌ Fumarate [cytosol] | several | - | - | -
_EX_MAL_Bola | MAL [extracellular] ⇌ L-Malate [cytosol] | several | - | - | -
_MALATE_DEHYDROGENASE_ACCEPTOR_RXN_Bola | L-Malate [cytosol] + Ubiquinone [intramembrane] → Ubiquinol [intramembrane] + Oxaloacetate [cytosol] | several | - | EG12069 | -
_EX_CIT_Bola | CIT [extracellular] ⇌ Citrate [cytosol] | several | - | - | -
_EX_GLYCERATE_Bola | GLYCERATE [extracellular] ⇌ (R)-Glycerate [cytosol] | several | - | - | -
_EX_PPI_Bola | PPI [extracellular] ⇌ Diphosphate [cytosol] | several | - | - | -
_EX_THIAMINE_PYROPHOSPHATE_Bola | THIAMINE-PYROPHOSPHATE [extracellular] ⇌ Thiamine diphosphate [cytosol] | several | - | - | -
_EX_RIBOFLAVIN_Bola | RIBOFLAVIN [extracellular] ⇌ Riboflavin [cytosol] | several | - | - | -
_EX_ADENOSYLCOBALAMIN_Bola | ADENOSYLCOBALAMIN [extracellular] ⇌ Adenosylcobalamin [cytosol] | several | - | - | -
_EX_Ubiquinols_Bola | Ubiquinols [extracellular] ⇌ Ubiquinol [intramembrane] | several | - | - | -
_EX_CO_A_Bola | CO-A [extracellular] ⇌ Coenzyme A [cytosol] | several | - | - | -
_EX_FMN_Bola | FMN [extracellular] ⇌ FMN [cytosol] | several | - | - | -
_EX_10_FORMYL_THF_Bola | 10-FORMYL-THF [extracellular] ⇌ 10-Formyltetrahydrofolate [cytosol] | several | - | - | -
_EX_FAD_Bola | FAD [extracellular] ⇌ Flavin adenine dinucleotide oxidized [cytosol] | several | - | - | -
_EX_GLUTATHIONE_Bola | GLUTATHIONE [extracellular] ⇌ Reduced glutathione [cytosol] | several | - | - | -
_EX_2_OCTAPRENYLPHENOL_Bola | 2-OCTAPRENYLPHENOL [extracellular] ⇌ 2-Octaprenylphenol [cytosol] | several | - | - | -
_EX_METHYLENE_THF_Bola | METHYLENE-THF [extracellular] ⇌ 5,10-Methylenetetrahydrofolate [cytosol] | several | - | - | -
_EX_PYRIDOXAL_PHOSPHATE_Bola | PYRIDOXAL_PHOSPHATE [extracellular] ⇌ Pyridoxal 5'-phosphate [cytosol] | several | - | - | -
_EX_S_ADENOSYLMETHIONINE_Bola | S-ADENOSYLMETHIONINE [extracellular] ⇌ (S)-S-adenosyl-L-methionine [cytosol] | several | - | - | -
_ADOMET_DMK_METHYLTRANSFER_RXN_Bola | 2-Demethylmenaquinol 8 [cytosol] + (S)-S-adenosyl-L-methionine [cytosol] → S-Adenosyl-L-homocysteine [cytosol] + PROTON cy [cytosol] + Menaquinol [intramembrane] | several | - | EG11473 | -
_DHHB_MELTRANSFER_RXN_Bola | 2-Octaprenyl-3-methyl-5-hydroxy-6-methoxy-1,4-benzoquinol [cytosol] + (S)-S-adenosyl-L-methionine [cytosol] → S-Adenosyl-L-homocysteine [cytosol] + Ubiquinol [intramembrane] + PROTON cy [cytosol] | several | - | - | -
_EX_THF_Bola | THF [extracellular] ⇌ 5,6,7,8-Tetrahydrofolate [cytosol] | several | - | - | -
_EX_PROTOHEME_Bola | PROTOHEME [extracellular] ⇌ Protoheme [cytosol] | several | - | - | -
_EX_GDP_MANNOSE_Bola | GDP-MANNOSE [extracellular] ⇌ GDP-D-mannose [cytosol] | several | - | - | -
_EX_Glycogens_Bola | Glycogens [extracellular] ⇌ Glycogen [cytosol] | several | - | - | -
_EX_SUCROSE_Bola | SUCROSE [extracellular] ⇌ Sucrose [cytosol] | several | - | - | -
_EX_HYDROGEN_MOLECULE_Bola | HYDROGEN-MOLECULE [extracellular] ⇌ H2 [cytosol] | several | - | - | -
_EX_ETOH_Bola | ETOH [extracellular] ⇌ Ethanol [cytosol] | several | - | - | -
_EX_PROPIONATE_Bola | PROPIONATE [extracellular] ⇌ CH3-CH2-COO(-) [cytosol] | several | - | - | -
_EX_PROPANE_1_2_DIOL_Bola | PROPANE-1-2-DIOL [extracellular] ⇌ (S)-Propane-1,2-diol [cytosol] | several | - | - | -
_EX_CPD_10353_Bola | CPD-10353 [extracellular] ⇌ R Acetoin [cytosol] | several | - | - | -
_EX_BUTANEDIOL_Bola | BUTANEDIOL [extracellular] ⇌ (2R,3R)-butane-2,3-diol [cytosol] | several | - | - | -
_EX_FORMATE_Bola | FORMATE [extracellular] ⇌ Formate [cytosol] | several | - | - | -
_EX_CARBON_DIOXIDE_Bola | CARBON-DIOXIDE [extracellular] ⇌ CO2 [cytosol] | several | - | - | -
_EX_ACET_Bola | ACET [extracellular] ⇌ Acetate [cytosol] | several | - | - | -
_EX_BUTYRIC_ACID_Bola | BUTYRIC_ACID [extracellular] ⇌ 1-butanoate [cytosol] | several | - | - | -
_EX_CARBON_MONOXIDE_Bola | CARBON-MONOXIDE [extracellular] ⇌ Carbon monoxide [cytosol] | several | - | - | -
_EX_PUTRESCINE_Bola | PUTRESCINE [extracellular] ⇌ Putrescine [cytosol] | several | - | - | -
_EX_Poly_Hydroxybutyrate_Bola | Poly-Hydroxybutyrate [extracellular] ⇌ PHB [cytosol] | several | - | - | -

Subsystem: Transport